One subsystem of panAcinetobacter_johnsonii (opencobra/cobratoolbox), a genome-scale metabolic model of an organism or community that the file does not name: 14 reactions and 13 genes.

- D-Erythrose 4-phosphate + Water + Nicotinamide adenine dinucleotide <-> 4-Phospho-D-erythronate + 2 proton + Nicotinamide adenine dinucleotide - reduced in the cytosol. Erythrose 4-phosphate dehydrogenase (EC 1.2.1.72), encoded by 575586.4.peg.1282.
- 4-Phospho-D-erythronate + Nicotinamide adenine dinucleotide <-> proton + Nicotinamide adenine dinucleotide - reduced + 2-Oxo-3-hydroxy-4-phosphobutanoate in the cytosol. Erythronate 4-phosphate (4per) dehydrogenase (EC 1.1.1.290), encoded by 575586.4.peg.1655 or 575586.4.peg.2488 or 575586.4.peg.369.
- L-glutamate + 2-Oxo-3-hydroxy-4-phosphobutanoate <-> 2-Oxoglutarate + O-Phospho-4-hydroxy-L-threonine in the cytosol. O-Phospho-4-hydroxy-L-threonine:2-oxoglutarate aminotransferase (EC 2.6.1.52), encoded by 575586.4.peg.986.
- Water + O-Phospho-4-hydroxy-L-threonine -> 4-Hydroxy-L-threonine + hydrogenphosphate in the cytosol. 4-Hydroxy-L-threonine synthase (EC 4.2.3, 4.2.3.1), encoded by g.2448.peg.344.
- 1-deoxy-D-xylulose 5-phosphate + Nicotinamide adenine dinucleotide + O-Phospho-4-hydroxy-L-threonine -> Carbon dioxide + 2 Water + proton + Nicotinamide adenine dinucleotide - reduced + Pyridoxine 5-phosphate + hydrogenphosphate in the cytosol. Pyridoxine 5-phosphate synthase, encoded by 575586.4.peg.275.
- O2 + Pyridoxine 5-phosphate -> Hydrogen peroxide + Pyridoxal 5-phosphate in the cytosol. Pyridoxine 5-Phosphate Oxidase, encoded by g.2448.peg.1797.
- Nicotinamide adenine dinucleotide + Pyridoxine 5-phosphate -> proton + Nicotinamide adenine dinucleotide - reduced + Pyridoxal 5-phosphate in the cytosol. pyridoxine 5-phosphate oxidase (anaerboic, encoded by 575586.4.peg.2574.
- Nicotinamide adenine dinucleotide + O-Phospho-4-hydroxy-L-threonine <-> 2-Amino-3-oxo-4-phosphonooxybutyrate + proton + Nicotinamide adenine dinucleotide - reduced in the cytosol. NAD-dependent threonine 4-phosphate dehydrogenase, encoded by g.2448.peg.3157 or g.2448.peg.3157.
- 2-Amino-3-oxo-4-phosphonooxybutyrate + proton -> 3-Amino-2-oxopropyl phosphate + Carbon dioxide in the cytosol. 4-hydroxythreonine-4-phosphate dehydrogenase, encoded by g.2448.peg.3157.
- 3-Amino-2-oxopropyl phosphate + 1-deoxy-D-xylulose 5-phosphate -> 2 Water + proton + Pyridoxine 5-phosphate + hydrogenphosphate in the cytosol. pyridoxine 5-phosphate synthase, encoded by g.2448.peg.1801.
- ATP + Pyridoxamine -> ADP + proton + Pyridoxamine 5-phosphate in the cytosol. Pyridoxamine Kinase (EC 2.7.1.35), encoded by g.2448.peg.2284 or g.2448.peg.1860.
- Water + O2 + Pyridoxamine 5-phosphate -> Hydrogen peroxide + Ammonium + Pyridoxal 5-phosphate in the cytosol. Pyridoxamine 5-Phosphate Oxidase, encoded by 575586.4.peg.2574.
- ATP + Pyridoxal -> ADP + proton + Pyridoxal 5-phosphate in the cytosol. Pyridoxal Kinase (EC 2.7.1.35), encoded by g.2448.peg.1860 or g.2448.peg.2284.
- ATP + Pyridoxine -> ADP + proton + Pyridoxine 5-phosphate in the cytosol. Pyridoxine Kinase (EC 2.7.1.35), encoded by g.2448.peg.1860 or g.2448.peg.2284.

Subsystem: Vitamin B6 metabolism